Cardiolipin Biosynthesis CL(10:0/i-16:0/18:0/22:0) (SMP0181684, PW183376)

Organism: Homo sapiens
Category: Metabolic

Reactions among these elements
1. Dihydroxyacetone phosphate + NADH => Glycerol 3-phosphate + NAD; catalyst: Glycerol-3-phosphate dehydrogenase [NAD(+)], cytoplasmic (GPD1)
2. Decanoyl-CoA + Glycerol 3-phosphate => Coenzyme A + LysoPA(10:0/0:0); catalyst: Glycerol-3-phosphate acyltransferase (GPAM), glycerol-3-phosphate acyltransferase
3. LysoPA(10:0/0:0) + Isohexadecanoyl-CoA => Coenzyme A + PA(10:0/i-16:0); catalyst: 1-Acyl-sn-glycerol-3-phosphate acyltransferase epsilon

Proteins
Glycerol-3-phosphate dehydrogenase [NAD(+)], cytoplasmic (GPD1, P21695); 1-Acyl-sn-glycerol-3-phosphate acyltransferase epsilon (AGPAT5, Q9NUQ2); Phosphatidate cytidylyltransferase 2 (CDS2, O95674); CDP-diacylglycerol--glycerol-3-phosphate 3-phosphatidyltransferase, mitochondrial (PGS1, Q32NB8); Phosphatidylglycerophosphatase and protein-tyrosine phosphatase 1 (PTPMT1, Q8WUK0); Cardiolipin synthase (CRLS1, Q9UJA2); Glycerol-3-phosphate acyltransferase

Genes in the diagram
GPAM

Metabolites
CDP-DG(18:0/22:0); Coenzyme A; Cytidine monophosphate; Cytidine triphosphate; Decanoyl-CoA; Dihydroxyacetone phosphate; Glycerol 3-phosphate; Hydrogen Ion; Isohexadecanoyl-CoA; LysoPA(10:0/0:0); NAD; NADH; PA(10:0/i-16:0); PG(16:0/16:0); Phosphate; Pyrophosphate; Water

Description
Cardiolipin (CL) is an important component of the inner mitochondrial membrane where it constitutes about 20% of the total lipid composition. It is essential for the optimal function of numerous enzymes that are involved in mitochondrial energy metabolism (Wikipedia). Cardiolipin biosynthesis occurs mainly in the mitochondria, but there also exists an alternative synthesis route for CDP-diacylglycerol that takes place in the endoplasmic reticulum. This second route may supplement this pathway. All membrane-localized enzymes are coloured dark green in the image. First, dihydroxyacetone phosphate (or glycerone phosphate) from glycolysis is used by the cytosolic enzyme glycerol-3-phosphate dehydrogenase [NAD(+)] to synthesize sn-glycerol 3-phosphate. Second, the mitochondrial outer membrane enzyme glycerol-3-phosphate acyltransferase esterifies an acyl-group to the sn-1 position of sn-glycerol 3-phosphate to form 1-acyl-sn-glycerol 3-phosphate (lysophosphatidic acid or LPA). Third, the enzyme 1-acyl-sn-glycerol-3-phosphate acyltransferase converts LPA into phosphatidic acid (PA or 1,2-diacyl-sn-glycerol 3-phosphate) by esterifying an acyl-group to the sn-2 position of the glycerol backbone. PA is then transferred to the inner mitochondrial membrane to continue cardiolipin synthesis. Fourth, magnesium-dependent phosphatidate cytidylyltransferase catalyzes the conversion of PA into CDP-diacylglycerol. Fifth, CDP-diacylglycerol--glycerol-3-phosphate 3-phosphatidyltransferase synthesizes phosphatidylglycerophosphate (PGP). Sixth, phosphatidylglycerophosphatase and protein-tyrosine phosphatase dephosphorylates PGP to form phosphatidylglycerol (PG). Last, cardiolipin synthase catalyzes the synthesis of cardiolipin by transferring a phosphatidyl group from a second CDP-diacylglycerol to PG. It requires a divalent metal cation cofactor.

References
PMID 16678169, PMID 21173190, PMID 22409430, PMID 18238778, PMID 16460752, PMID 24549054, PMID 7772607, PMID 14702039, PMID 17974005